Biosynthesis of secondary metabolites - unclassified in an organism that the file does not name
Subsystem of halo_keggmodel_30 (Halo-GEM), a genome-scale metabolic model of an organism that the file does not name. It holds 3 reactions and 6 genes.

1. acetyl-CoA:L-serine O-acetyltransferase (R00586), EC 2.3.1.30
   Acetyl-CoA + L-Serine <=> CoA + O-Acetyl-L-serine  (system)
   Genes: g2615
   Note: Included by getKEGGModelFromOrganism (using HMMs)

2. Anthranilate:CoA ligase (AMP-forming) (R00982), EC 6.2.1.32
   ATP + CoA + Anthranilate <=> Diphosphate + AMP + Anthraniloyl-CoA  (system)
   Genes: g3257
   Note: Included by getKEGGModelFromOrganism (using HMMs)

3. L-dihydroanticapsin:NAD+ oxidoreductase (R10917), EC 1.1.1.385
   NAD+ + L-Dihydroanticapsin <=> NADH + H+ + L-Anticapsin  (system)
   Genes: g2736 or g3283 or g0091 or g2512
   Note: Included by getKEGGModelFromOrganism (using HMMs)